AGORA2 Staphylococcus aureus M1063: Drug metabolism
Organism: Staphylococcus aureus M1063
7 reactions and 4 genes.

- 5-Aminosalicylic Acid (Mesalamine) [extracellular space] + Acetyl-CoA [cytosol] -> N-Acetyl-5-Aminosalicylic Acid [extracellular space] + CoA [cytosol]. 5-aminosalicylic acid acetylation, encoded by 1158463.3.727_49.peg.
- O2 [extracellular space] + R788 (Fostamatinib) [extracellular space] -> CO2 [extracellular space] + H+ [cytosol] + phosphate [cytosol] + R406 [extracellular space]. Glycerone Phosphate Phosphohydrolase (Fostamatinib), encoded by 1158463.3.657.peg.
- Chloramphenicol + H+ + NADPH <-> H2O + NADP+ + Nitrosochloramphenicol in the cytosol. Chloramphenicol Microbiota nitroreduction, encoded by 1158463.3.553.peg.
- Clonazepam + 3 H+ + 3 NADPH <-> 7-Aminoclonazepam + 2 H2O + 3 NADP+ in the cytosol. Clonazepam Microbiota nitroreduction, encoded by 1158463.3.553.peg.
- Gemcitabine + H2O + H+ -> 2,2-Difluorodeoxyuridine + Ammonium in the cytosol. Cytidine Deaminase (Gemcitabine), encoded by 1158463.3.2375.peg.
- Acetyl-CoA [cytosol] + Isoniazid [extracellular space] <-> N-Acetylisoniazid [extracellular space] + CoA [cytosol]. 5-aminosalicylic acid acetylation, encoded by 1158463.3.727_49.peg.
- 3 H+ + 3 NADPH + Nitrazepam, Benzalin, Neozepam <-> 7-Amino Nitrozepam + 2 H2O + 3 NADP+ in the cytosol. Nitrazepam Microbiota nitroreduction, encoded by 1158463.3.553.peg.